One subsystem of SRR9274739.asm1 (Gibbons-Lab/2021_microbiome_course_data), a genome-scale metabolic model of an organism or community that the file does not name: 4 reactions and 1 gene.
The model file names no subsystems; reactions are grouped by the subsystem or pathway that their identifiers have in BiGG, VMH, KEGG or MetaCyc, so a group may be only a fragment of its pathway.

- CoA + R Mevalonate + 2 NADP+ <-> 2 H+ + Hydroxymethylglutaryl CoA + 2 NADPH in the cytosol. Hydroxymethylglutaryl CoA reductase (EC 1.1.1.34), no gene assigned.
- ATP + R Mevalonate -> R 5 Phosphomevalonate + ADP + H+ in the cytosol. Mevalonate kinase  atp (EC 2.7.1.36), encoded by k141_120_59.
- R 5 Phosphomevalonate + ATP -> R 5 Diphosphomevalonate + ADP in the cytosol. Phosphomevalonate kinase (EC 2.7.4.2), no gene assigned.
- R 5 Diphosphomevalonate + ATP -> ADP + CO2 + Isopentenyl diphosphate + Phosphate in the cytosol. Diphosphomevalonate decarboxylase (EC 4.1.1.33), no gene assigned.

Subsystem: Sterol Biosynthesis